phaeogem Thalassiosira pseudonana: C4 photosynthetic carbon assimilation cycle, PEPCK type
Organism: Thalassiosira pseudonana
10 reactions and 24 genes.

reaction | equation | compartment | EC | gene rule | PMID
alanine aminotransferase | 2-oxoglutarate + L-alanine <-> L-glutamate + pyruvate | cytosol | - | THAPSDRAFT_412 and THAPS_35402 | -
aspartate aminotransferase | L-aspartate + 2-oxoglutarate <-> oxaloacetate + L-glutamate | cytosol | - | (THAPSDRAFT_2920) or (THAPSDRAFT_12030) or (THAPS_269248) or (THAPSDRAFT_31424) or (THAPSDRAFT_bd878) or (THAPSDRAFT_32485) or (THAPSDRAFT_31394) | -
aspartate aminotransferase | 2-oxoglutarate + L-aspartate <-> oxaloacetate + L-glutamate | cytosol | - | (THAPS_269248) or (THAPSDRAFT_bd878) or (THAPSDRAFT_12030) or (THAPSDRAFT_2920) or (THAPSDRAFT_31394) or (THAPSDRAFT_31424) | -
alanine aminotransferase | 2-oxoglutarate + L-alanine <-> L-glutamate + pyruvate | cytosol | - | THAPSDRAFT_412 and THAPS_35402 | -
pyruvate phosphate dikinase | pyruvate + phosphate + ATP <-> H+ + phosphoenolpyruvate + AMP + diphosphate | cytosol | - | THAPSDRAFT_5500 | -
phosphoenolpyruvate carboxylase | phosphoenolpyruvate + hydrogencarbonate -> phosphate + oxaloacetate | cytosol | - | (THAPSDRAFT_268546 and THAPSDRAFT_34543) or (THAPSDRAFT_21725) | -
(S)-Malate:NADP+ oxidoreductase | (S)-malate + NADP+ <-> H+ + NADPH + oxaloacetate | cytosol | - | THAPSDRAFT_20726 | -
phosphoenolpyruvate carboxykinase | oxaloacetate + ATP <-> CO2 + phosphoenolpyruvate + ADP | cytosol | - | THAPSDRAFT_5186 | -
(S)-Malate:NADP+ oxidoreductase(oxaloacetate-decarboxylating) | (S)-malate + NADP+ -> pyruvate + CO2 + NADPH | cytosol | - | (THAPSDRAFT_34030) or (THAPSDRAFT_27003 and THAPSDRAFT_261422) or (THAPSDRAFT_33775) or (THAPS_6996) | -
alpha carbonic anhydrase of nostoc-like protein | hydrogencarbonate + H+ <-> CO2 + H2O | cytosol | - | (THAPSDRAFT_31046) or (THAPSDRAFT_22596) or (THAPSDRAFT_31215) or (THAPSDRAFT_262006) | -